Alanine and Aspartate Metabolism in Escherichia coli str. K-12 substr. MG1655
Subsystem of eco_Lim_v2 (matthewmoore1/Limonene-Project), a genome-scale metabolic model of Escherichia coli str. K-12 substr. MG1655. It holds 9 reactions and 12 genes.
The model file names no subsystems; reactions are grouped by the subsystem or pathway that their identifiers have in BiGG, VMH, KEGG or MetaCyc, so a group may be only a fragment of its pathway.

reaction | equation | compartment | EC | gene rule | PMID
alanine racemase | L-Alanine ⇌ D-Alanine | cytoplasm | 5.1.1.1 | dadX [b1190] or alr [b4053] | -
D-Amino acid dehydrogenase | D-Alanine + FAD + H2O → FADH2 + Ammonium + Pyruvate | cytoplasm | 1.4.99.1 | dadA [b1189] | -
L-alanine transaminase | 2-Oxoglutarate + L-Alanine ⇌ L-Glutamate + Pyruvate | cytoplasm | 2.6.1.2 | alaA [b2290] or alaC [b2379] | -
aspartate transaminase | 2-Oxoglutarate + L-Aspartate ⇌ L-Glutamate + Oxaloacetate | cytoplasm | 2.6.1.1 | aspC [b0928] | -
L-asparaginase | L-Asparagine + H2O → L-Aspartate + Ammonium | periplasm | 3.5.1.1, 3.5.1.38, 3.5.5.4 | ansB [b2957] | -
L-asparaginase | L-Asparagine + H2O → L-Aspartate + Ammonium | cytoplasm | 3.5.1.1, 3.5.1.38, 3.5.5.4 | ansA [b1767] or iaaA [b0828] | -
asparagine synthase (glutamine-hydrolysing) | L-Aspartate + ATP + L-Glutamine + H2O → AMP + L-Asparagine + L-Glutamate + H+ + Diphosphate | cytoplasm | 6.3.5.4 | asnB [b0674] | -
asparagine synthetase | L-Aspartate + ATP + Ammonium → AMP + L-Asparagine + H+ + Diphosphate | cytoplasm | 6.3.1.1, 6.3.5.4 | asnA [b3744] | -
L-aspartase | L-Aspartate → Fumarate + Ammonium | cytoplasm | 4.3.1.1 | aspA [b4139] | -